Citric acid cycle in Staphylococcus aureus subsp aureus str Newman
Subsystem of AGORA2 Staphylococcus aureus subsp aureus str Newman, a genome-scale metabolic model of Staphylococcus aureus subsp aureus str Newman, version 2.01. It holds 21 reactions and 21 genes.

reaction | equation | compartment | EC | gene rule | PMID
aconitase (half-reaction A, Citrate hydro-lyase) | Citrate ⇌ cis-Aconitate + Water | cytosol | 4.2.1.3 | CNH35_RS07275 and unknown gene | -
aconitase (half-reaction B, Isocitrate hydro-lyase) | cis-Aconitate + Water ⇌ Isocitrate | cytosol | 4.2.1.3 | CNH35_RS07275 and unknown gene | -
isocitrate dehydrogenase NAD irreversible | Isocitrate + Nicotinamide adenine dinucleotide → 2-Oxoglutarate + Carbon dioxide + Nicotinamide adenine dinucleotide - reduced | cytosol | - | - | -
2-oxoglutarate synthase (rev) | Carbon dioxide + Reduced ferredoxin + Succinyl-CoA ⇌ 2-Oxoglutarate + Coenzyme A + Oxidized ferredoxin + proton | cytosol | 1.2.7.3 | 426430.8.1305_14.peg | -
2-oxoglutarate dehydrogenase | 2-Oxoglutarate + proton + Thiamine diphosphate → 3-Carboxy-1-hydroxypropyl-ThPP + Carbon dioxide | cytosol | 1.2.4.2 | 426430.8.1440_12.peg or 426430.8.1441_11.peg | -
3-Carboxy-1-hydroxypropyl-ThPP:lipoamide | 3-Carboxy-1-hydroxypropyl-ThPP + lipoamide ⇌ S-Succinyldihydrolipoamide + Thiamine diphosphate | cytosol | 1.2.4.2 | 426430.8.1440_12.peg or 426430.8.1441_11.peg | -
Isocitrate Dehydrogenase (NADP) | Isocitrate + Nicotinamide adenine dinucleotide phosphate → 2-Oxoglutarate + Carbon dioxide + Nicotinamide adenine dinucleotide phosphate - reduced | cytosol | 1.1.1.42 | 426430.8.1719_7.peg | -
Oxaloacetate synthase, reversible | Citrate + Coenzyme A + proton ⇌ Acetyl-CoA + Water + Oxaloacetate | cytosol | 2.3.3.1, 2.3.3.3, 4.1.3.7 | 426430.8.1720.peg | -
Malate Dehydrogenase | L-malate + Nicotinamide adenine dinucleotide ⇌ proton + Nicotinamide adenine dinucleotide - reduced + Oxaloacetate | cytosol | 1.1.1.299, 1.1.1.37 | 426430.8.188_38.peg or 426430.8.2710_38.peg | -
phosphoenolpyruvate carboxykinase | ATP + Oxaloacetate → ADP + Carbon dioxide + Phosphoenolpyruvate | cytosol | 4.1.1.49 | 426430.8.1818_20.peg | -
succinate dehyrdogenase | Flavin adenine dinucleotide reduced + Ubiquinone-8 ⇌ Flavin adenine dinucleotide oxidized + Ubiquinol-8 | cytosol | 1.3.99.1 | (CNH35_RS06140 and CNH35_RS06145) or CNH35_RS06135 | -
fumarate reductase | Fumarate + Ubiquinol-8 → Ubiquinone-8 + Succinate | cytosol | 1.3.99.1 | - | -
succinate dehydrogenase | Flavin adenine dinucleotide oxidized + Succinate ⇌ Flavin adenine dinucleotide reduced + Fumarate | cytosol | 1.3.5.2 | CNH35_RS06140 and CNH35_RS06145 and CNH35_RS06135 | -
Fumarase | Fumarate + Water ⇌ L-malate | cytosol | 4.2.1.2 | 426430.8.1885_36.peg | -
(S)-Malate:FAD oxidoreductase, irreversible | Flavin adenine dinucleotide oxidized + L-malate → Flavin adenine dinucleotide reduced + Oxaloacetate | cytosol | - | CNH35_RS14685 or CNH35_RS13320 | -
Malate dehydrogenase (ubiquinone 8 as acceptor) | L-malate + Ubiquinone-8 → Oxaloacetate + Ubiquinol-8 | cytosol | 1.1.5.4 | 426430.8.2465_40.peg | -
Malate dehydrogenase (menaquinone 8 as acceptor) | L-malate + Menaquinone 8 → Menaquinol 8 + Oxaloacetate | cytosol | 1.1.5.4 | 426430.8.2465_40.peg | -
succinate dehydrogenase (irreversible) | Ubiquinone-8 + Succinate → Fumarate + Ubiquinol-8 | cytosol | 1.3.5.2 | 426430.8.1156_32.peg or 426430.8.1157_27.peg or 426430.8.1158_28.peg | -
succinate dehydrogenase (irreversible) (menaquinone8) | Menaquinone 8 + Succinate → Fumarate + Menaquinol 8 | cytosol | - | 426430.8.1156_32.peg or 426430.8.1157_27.peg or 426430.8.1158_28.peg | -
succinyl-CoA synthetase (ADP-forming) | ATP + Coenzyme A + Succinate ⇌ ADP + hydrogenphosphate + Succinyl-CoA | cytosol | 6.2.1.5 | 426430.8.1261_21.peg or 426430.8.1262_20.peg | -
succinyl-CoA:enzyme N6-(dihydrolipoyl)lysine S-succinyltransferase, irreversible | dihydrolipoamide + Succinyl-CoA → S-Succinyldihydrolipoamide + Coenzyme A | cytosol | - | 426430.8.1440_12.peg or 426430.8.1441_11.peg | -